A KEGG organism pathway
Organism: Limnohabitans sp. YIMB22184 (Prokaryotes > Bacteria > Betaproteobacteria > Limnohabitans)
The steps and any description are KEGG's general ones. This genome's genes are matched to them by orthology.
Only part of this genome's gene assignments is listed here.

## Reaction sequence 1 (genes listed for only part of it)
1) UMP <=> UDP. ATP + UMP <=> ADP + UDP (R00158, EC 2.7.4.22). Catalysed by uridylate kinase: pyrH (ACHEXL_07325).
2) UDP <=> UTP. ATP + UDP <=> ADP + UTP (R00156, EC 2.7.4.6). Catalysed by nucleoside-diphosphate kinase: ndk (ACHEXL_06700).
3) UTP => CTP. Reaction R00571 or R00573.
4) CTP <=> CDP. ATP + CDP <=> ADP + CTP (R00570, EC 2.7.4.6). Catalysed by nucleoside-diphosphate kinase: ndk.

## Further reactions
  L-Glutamine => Carbamoyl phosphate. 2 ATP + L-Glutamine + HCO3- + H2O <=> 2 ADP + Orthophosphate + L-Glutamate + Carbamoyl phosphate (R00575, EC 6.3.5.5). Catalysed by carbamoyl-phosphate synthase large subunit: carB (ACHEXL_07250).
  Orotate + 5-Phospho-alpha-D-ribose 1-diphosphate <=> Orotidine 5'-phosphate. Orotidine 5'-phosphate + Diphosphate <=> Orotate + 5-Phospho-alpha-D-ribose 1-diphosphate (R01870, EC 2.4.2.10). Catalysed by orotate phosphoribosyltransferase: pyrE (ACHEXL_12475).
  dUDP <=> dUTP. ATP + dUDP <=> ADP + dUTP (R02331, EC 2.7.4.6). Catalysed by nucleoside-diphosphate kinase: ndk.
  dTMP => dTDP. ATP + dTMP <=> ADP + dTDP (R02094, EC 2.7.4.9). Catalysed by dTMP kinase: tmk (ACHEXL_06365).
  dTDP <=> dTTP. ATP + dTDP <=> ADP + dTTP (R02093, EC 2.7.4.6). Catalysed by nucleoside-diphosphate kinase: ndk.
  dUMP => dUDP. ATP + dUMP <=> ADP + dUDP (R02098, EC 2.7.4.9). Catalysed by dTMP kinase: tmk.
  dCDP <=> dCTP. ATP + dCDP <=> ADP + dCTP (R02326, EC 2.7.4.6). Catalysed by nucleoside-diphosphate kinase: ndk.
  2'-Deoxy-5-hydroxymethylcytidine-5'-diphosphate => 2'-Deoxy-5-hydroxymethylcytidine-5'-triphosphate. 2'-Deoxy-5-hydroxymethylcytidine-5'-diphosphate + ATP <=> 2'-Deoxy-5-hydroxymethylcytidine-5'-triphosphate + ADP (R00139, EC 2.7.4.6). Catalysed by nucleoside-diphosphate kinase: ndk.
  dCTP => dUTP. dCTP + H2O <=> dUTP + Ammonia (R02325, EC 3.5.4.13). Catalysed by dCTP deaminase: dcd (ACHEXL_02965).

The pathway described above: Pyrimidine metabolism - Limnohabitans sp. YIMB22184
KEGG pathway liy00240
Class: Metabolism > Nucleotide metabolism
